One subsystem of AGORA2 Campylobacter upsaliensis JV21, a genome-scale metabolic model of Campylobacter upsaliensis JV21, version 2.01: 3 reactions and 3 genes.

1. 6, 7-Dihydropteridine Reductase, EC 1.5.1.34
   6,7-dihydrobiopterin + proton + Nicotinamide adenine dinucleotide - reduced -> Nicotinamide adenine dinucleotide + 5,6,7,8-tetrahydrobiopterin  (cytosol)
   Genes: 888826.3.peg.178 and 888826.3.peg.179
   MetaNetX MNXR97436

2. GTP Cyclohydrolase I, EC 3.5.4.16
   GTP + Water -> 7,8-dihydroneopterin 3-triphosphate(4-) + Formate + proton  (cytosol)
   Genes: 888826.3.958_1.peg
   Rhea 17476; KEGG R00424; MetaNetX MNXR100453

3. NADPH:6, 7-Dihydropteridine Oxidoreductase Ec:1.5.1.34
   6,7-dihydrobiopterin + proton + Nicotinamide adenine dinucleotide phosphate - reduced -> Nicotinamide adenine dinucleotide phosphate + 5,6,7,8-tetrahydrobiopterin  (cytosol)
   Genes: 888826.3.peg.178 and 888826.3.peg.179
   MetaNetX MNXR105334

Genes: 888826.3.peg.178, 888826.3.peg.179, 888826.3.958_1.peg

Subsystem: Tetrahydrobiopterin metabolism